One subsystem of Lactobacillus_SEED_model (zimmmermann-kogadeeva-group/GEMsembler), a genome-scale metabolic model of an organism or community that the file does not name: 3 reactions and 5 genes.
The model file names no subsystems; reactions are grouped by the subsystem or pathway that their identifiers have in BiGG, VMH, KEGG or MetaCyc, so a group may be only a fragment of its pathway.

- ATP + D-fructose-6-phosphate <=> ADP + H+ + D-fructose-1,6-bisphosphate in the cytosol_0. ATP:D-fructose-6-phosphate 1-phosphotransferase (EC 2.7.1.11), encoded by WP_003640604.1 or (WP_003643169.1 or WP_003641239.1).
- H2O + D-fructose-1,6-bisphosphate => Phosphate + D-fructose-6-phosphate in the cytosol_0. D-Fructose-1,6-bisphosphate 1-phosphohydrolase (EC 3.1.3.11), encoded by WP_003642710.1.
- D-fructose-1,6-bisphosphate <=> Glycerone-phosphate + Glyceraldehyde3-phosphate in the cytosol_0. D fructose 1 6 bisphosphate D glyceraldehyde 3 phosphate lyase glycerone phosphate forming (EC 4.1.2.13), encoded by WP_003641904.1.

Subsystem: Methane metabolism